SRR22360846_bin.1 (ParkinsonLab/Chicken_microbiome): purine ribonucleosides degradation
Organism: an organism or community that the file does not name
16 reactions and 5 genes.

- H2O + H+ + Adenosine => NH3 + Inosine in the cytosol. Adenosine aminohydrolase (EC 3.5.4.4), encoded by k141_95332_75566_76489.
- Phosphate + Inosine <=> Ribose 1-phosphate + HYXN in the cytosol. inosine:phosphate alpha-D-ribosyltransferase (EC 2.4.2.1), encoded by k141_56562_36606_37304.
- Phosphate + Deoxyinosine <=> HYXN + deoxyribose-1-phosphate in the cytosol. Deoxyinosine:orthophosphate ribosyltransferase (EC 2.4.2.2, 2.4.2.4), encoded by k141_28142_1413_241 or k141_56562_36606_37304.
- Phosphate + Deoxyguanosine <=> Guanine + deoxyribose-1-phosphate in the cytosol. Deoxyguanosine:orthophosphate ribosyltransferase (EC 2.4.2.2, 2.4.2.4), encoded by k141_28142_1413_241 or k141_56562_36606_37304.
- Phosphate + Guanosine <=> Ribose 1-phosphate + Guanine in the cytosol. guanosine:phosphate alpha-D-ribosyltransferase (EC 2.4.2.1), encoded by k141_56562_36606_37304.
- Ribose 1-phosphate <=> ribose-5-phosphate in the cytosol. D-Ribose 1,5-phosphomutase (EC 5.4.2.7, 2.7.5.6), encoded by k141_14687_36543_37697 or k141_14687_9974_11350.
- Phosphate + Adenosine <=> Adenine + Ribose 1-phosphate in the cytosol. Adenosine:phosphate alpha-D-ribosyltransferase (EC 2.4.2.1), encoded by k141_56562_36606_37304.
- Phosphate + Deoxyadenosine <=> Adenine + deoxyribose-1-phosphate in the cytosol. Deoxyadenosine:orthophosphate ribosyltransferase (EC 2.4.2.1), encoded by k141_56562_36606_37304.
- Phosphate + Deoxyuridine <=> Uracil + deoxyribose-1-phosphate in the cytosol. deoxyuridine:orthophosphate 2-deoxy-D-ribosyltransferase (EC 2.4.2.2, 2.4.2.4), encoded by k141_28142_1413_241 or k141_56562_36606_37304.
- deoxyribose-1-phosphate <=> deoxyribose-5-phosphate in the cytosol. 2-Deoxy-D-ribose 1-phosphate 1,5-phosphomutase (EC 5.4.2.7, 2.7.5.6), encoded by k141_14687_36543_37697.
- Phosphate + Nebularine <=> Ribose 1-phosphate + Purine in the cytosol. purine-nucleoside:phosphate ribosyltransferase (EC 2.4.2.1), encoded by k141_56562_36606_37304.
- Ribose 1-phosphate <=> alpha-D-Ribose 5-phosphate in the cytosol. D-Ribose 1,5-phosphomutase (EC 5.4.2.7, 2.7.5.6), encoded by k141_14687_36543_37697 or k141_14687_9974_11350.
- Phosphate + N-Ribosylnicotinamide => H+ + Ribose 1-phosphate + Nicotinamide in the cytosol. N-Ribosylnicotinamide:orthophosphate ribosyltransferase (EC 2.4.2.1), encoded by k141_56562_36606_37304.
- Phosphate + Nicotinate D-ribonucleoside => H+ + Ribose 1-phosphate + Niacin in the cytosol. Nicotinate D-ribonucleoside:orthophosphate ribosyltransferase (EC 2.4.2.1), encoded by k141_56562_36606_37304.
- Phosphate + Xanthosine => Ribose 1-phosphate + XAN in the cytosol. Xanthosine:orthophosphate ribosyltransferase (EC 2.4.2.1), encoded by k141_56562_36606_37304.
- H2O + H+ + Deoxyadenosine => NH3 + Deoxyinosine in the cytosol. Deoxyadenosine aminohydrolase (EC 3.5.4.4), encoded by k141_95332_75566_76489.